One subsystem of Path2Models BMID000000140298, a genome-scale metabolic model of Bartonella tribocorum (strain CIP 105476 / IBS 506): 1 reaction and 4 genes.
The model assigns no subsystems; reactions are grouped by the KEGG pathway of their KEGG reaction, so a group may be only a fragment of its pathway. Arrows are two-way because the pipeline did not curate directions.

1. Acetyl-CoA:carbon-dioxide ligase (ADP-forming), EC 6.4.1.2
   H(+) + malonyl-CoA(5-) + ADP + phosphate ⇌ acetyl-CoA(4-) + ATP + bicarbonate  (intracellular)
   Genes: Btr_0035 or Btr_1123 or Btr_1124 or Btr_2658
   KEGG R00742

Genes: Btr_0035, Btr_1123, Btr_1124, Btr_2658

Subsystem: Tetracycline biosynthesis